Xfm1158 (MetExplore/met4j): Purine and Pyrimidine Biosynthesis
Organism: an organism or community that the file does not name
19 reactions and 18 genes.

1. adenylosuccinate_synthase (ADSS), EC 6.3.4.4
   L_Aspartate + IMP + GTP -> N6 1 2 Dicarboxyethyl AMP + 2 H+ + GDP + Phosphate  (cytosol)
   Genes: XFCFBP8418_007280

2. adenylsuccinate_lyase (ADSL1r), EC 4.3.2.2
   N6 1 2 Dicarboxyethyl AMP <-> AMP + Fumarate  (cytosol)
   Genes: XFCFBP8418_002120

3. adenylosuccinate_lyase (ADSL2r), EC 4.3.2.2
   S 2 5 Amino 1 5 phospho D ribosyl imidazole 4 carboxamido succinate <-> Fumarate + 5 Amino 1 5 Phospho D ribosyl imidazole 4 carboxamide  (cytosol)
   Genes: XFCFBP8418_002120

4. phosphoribosylaminoimidazolecarboxamide_formyltransferase (AICART), EC 2.1.2.3
   5 Amino 1 5 Phospho D ribosyl imidazole 4 carboxamide + 10_Formyltetrahydrofolate <-> 5 Formamido 1 5 phospho D ribosyl imidazole 4 carboxamide + 5 6 7 8 Tetrahydrofolate  (cytosol)
   Genes: XFCFBP8418_001030

5. IMP_cyclohydrolase (IMPC), EC 3.5.4.10
   H2O + IMP <-> 5 Formamido 1 5 phospho D ribosyl imidazole 4 carboxamide  (cytosol)
   Genes: XFCFBP8418_001030

6. phosphoribosylglycinamide_formyltransferase (GARFT), EC 2.1.2.2
   10_Formyltetrahydrofolate + N1 5 Phospho D ribosyl glycinamide <-> N2 Formyl N1 5 phospho D ribosyl glycinamide + H+ + 5 6 7 8 Tetrahydrofolate  (cytosol)
   Genes: XFCFBP8418_006660

7. phosphoribosylformylglycinamidine_synthase (PRFGS), EC 6.3.5.3
   H2O + N2 Formyl N1 5 phospho D ribosyl glycinamide + L_Glutamine + ATP -> L_Glutamate + H+ + Phosphate + 2 Formamido N1 5 phospho D ribosyl acetamidine + ADP  (cytosol)
   Genes: XFCFBP8418_003400

8. phosphoribosylaminoimidazole_synthase (PRAIS), EC 6.3.3.1
   2 Formamido N1 5 phospho D ribosyl acetamidine + ATP -> 5 amino 1 5 phospho D ribosyl imidazole + 2 H+ + Phosphate + ADP  (cytosol)
   Genes: XFCFBP8418_006650

9. phosphoribosylaminoimidazole_carboxylase (AIRC2r), EC 6.3.4.18
   5 amino 1 5 phospho D ribosyl imidazole + Bicarbonate + ATP -> 5 phosphoribosyl 5 carboxyaminoimidazole + H+ + Phosphate + ADP  (cytosol)
   Genes: XFCFBP8418_013030

10. phosphoribosylaminoimidazole carboxylase mutase rxn (AIRC3), EC 5.44.99.18
   5 amino 1 5 phospho D ribosyl imidazole 4 carboxylate <-> 5 phosphoribosyl 5 carboxyaminoimidazole  (cytosol)
   Genes: XFCFBP8418_013040

11. orotate_phosphoribosyltransferase (ORPT), EC 2.4.2.10
   Diphosphate + Orotidine 5 phosphate <-> 5 Phospho alpha D ribose 1 diphosphate + Orotate  (cytosol)
   Genes: XFCFBP8418_015470

12. glutamine phosphoribosyldiphosphate amidotransferase (GLUPRT), EC 2.4.2.14
   H2O + L_Glutamine + 5 Phospho alpha D ribose 1 diphosphate -> L_Glutamate + Diphosphate + 5 Phospho beta D ribosylamine  (cytosol)
   Genes: XFCFBP8418_000770

13. phosphoribosylglycinamide_synthase (PRAGSr), EC 6.3.4.13
   5 Phospho beta D ribosylamine + Glycine + ATP <-> H+ + Phosphate + ADP + N1 5 Phospho D ribosyl glycinamide  (cytosol)
   Genes: XFCFBP8418_001040

14. orotidine 5 phosphate decarboxylase (OMPDC), EC 4.1.1.23
   Orotidine 5 phosphate + H+ -> UMP + CO2  (cytosol)
   Genes: XFCFBP8418_014470

15. IMP_dehydrogenase (IMPD), EC 1.1.1.205
   H2O + IMP + NAD+ -> Nicotinamide adenine dinucleotide reduced + H+ + Xanthosine 5 phosphate  (cytosol)
   Genes: XFCFBP8418_004780

16. ASPCTn, EC 2.1.3.2
   L_Aspartate + Carbamoyl_phosphate -> H+ + Phosphate + N Carbamoyl L aspartate  (cytosol)
   Genes: (XFCFBP8418_020390 and No_Assignment) or XFCFBP8418_020390

17. phosphoribosylaminoimidazolesuccinocarboxamide_synthase (PRASCS), EC 6.3.2.6
   L_Aspartate + 5 amino 1 5 phospho D ribosyl imidazole 4 carboxylate + ATP <-> H+ + Phosphate + S 2 5 Amino 1 5 phospho D ribosyl imidazole 4 carboxamido succinate + ADP  (cytosol)
   Genes: XFCFBP8418_026780

18. CTP synthase glutamine (CTPS2), EC 6.3.4.2
   UTP + H2O + L_Glutamine + ATP -> L_Glutamate + 2 H+ + Phosphate + CTP + ADP  (cytosol)
   Genes: XFCFBP8418_022240

19. dihydoorotic acid dehydrogenase quinone8 (DHORD2), EC 1.3.5.2
   Ubiquinone_8 + S Dihydroorotate -> Ubiquinol_8 + Orotate  (cytosol)
   Genes: XFCFBP8418_012210

Genes: XFCFBP8418_000770, XFCFBP8418_007280, XFCFBP8418_001030, XFCFBP8418_006650, XFCFBP8418_001040, XFCFBP8418_013030, XFCFBP8418_002120, XFCFBP8418_015470, XFCFBP8418_003400, XFCFBP8418_014470, XFCFBP8418_004780, XFCFBP8418_006660, XFCFBP8418_020390, No_Assignment, XFCFBP8418_026780, XFCFBP8418_022240, XFCFBP8418_012210, XFCFBP8418_013040